Treponema_bryantii_NK4A124_[TrebryNK4A124_FD]-draft (thh32/MiMiC2): L-arginine degradation VI (arginase 2 pathway)
Organism: Treponema bryantii NK4A124
10 reactions and 2 genes.

reaction | equation | compartment | EC | gene rule | PMID
rxn00394_c0: L-Arginine amidinohydrolase | H2O + L-Arginine → Ornithine + Urea | cytosol | 3.5.3.1 | scaffold00013_22155_21262 | -
rxn00467_c0: L-Ornithine:2-oxo-acid aminotransferase | 2-Oxoglutarate + Ornithine ⇌ L-Glutamate + L-Glutamate5-semialdehyde | cytosol | 2.6.1.13 | - | -
rxn29001_c0: Ornithine ketoacid aminotransferase | 2-Oxoglutarate + N2-Succinyl-L-ornithine ⇌ L-Glutamate + N-Succinyl-L-glutamate 5-semialdehyde | cytosol | 2.6.1.13 | - | -
rxn00468_c0: L-ornithine:2-oxoglutarate aminotransferase | 2-Oxoglutarate + Ornithine → H+ + H2O + L-Glutamate + 3,4-Dihydro-2H-Pyrrole-2-carboxylate | cytosol | 2.6.1.13 | - | -
rxn15055_c0: L-ornithine:2-oxoglutarate aminotransferase | 2-Oxoglutarate + Ornithine → H+ + H2O + L-Glutamate + 1-Pyrroline-5-carboxylate | cytosol | 2.6.1.13 | - | -
rxn00929_c0: L-Proline:NAD+ 5-oxidoreductase | 2 H+ + NADH + 1-Pyrroline-5-carboxylate → NAD + L-Proline | cytosol | 1.5.1.2 | scaffold00010_149431_148649 | -
rxn13741_c0: proline oxidase | L-Proline + Ubiquinone-8 → H+ + 1-Pyrroline-5-carboxylate + Ubiquinol-8 | cytosol | 1.5.1.2 | scaffold00010_149431_148649 | -
rxn00931_c0: L-Proline:NADP+ 5-oxidoreductase | 2 H+ + NADPH + 1-Pyrroline-5-carboxylate → NADP + L-Proline | cytosol | 1.5.1.2 | scaffold00010_149431_148649 | -
rxn02356_c0: trans-4-Hydroxy-L-proline:NAD+ 5-oxidoreductase | NAD + trans-4-Hydroxy-L-proline → 2 H+ + NADH + 3-Hydroxy-L-1-pyrroline-5-carboxylate | cytosol | 1.5.1.2 | scaffold00010_149431_148649 | -
rxn02358_c0: trans-4-Hydroxy-L-proline:NADP+ 5-oxidoreductase | NADP + trans-4-Hydroxy-L-proline → 2 H+ + NADPH + 3-Hydroxy-L-1-pyrroline-5-carboxylate | cytosol | 1.5.1.2 | scaffold00010_149431_148649 | -